SRR9222033.asm1 (Gibbons-Lab/2021_microbiome_course_data): Glyoxylate and dicarboxylate metabolism
Organism: an organism or community that the file does not name
7 reactions and 11 genes.
The model file names no subsystems; reactions are grouped by the subsystem or pathway that their identifiers have in BiGG, VMH, KEGG or MetaCyc, so a group may be only a fragment of its pathway.

reaction | equation | compartment | EC | gene rule | PMID
2-dehydro-3-deoxy-phosphogluconate aldolase | 4 Hydroxy 2 oxoglutarate ⇌ Glyoxylate + Pyruvate | cytosol | 4.1.3.16, 4.1.3.42 | k141_72_12 and k141_75_3 | -
Glyoxylate oxidase | Glyoxylate + H2O + NAD+ → 2 H+ + NADH + Oxalate | cytosol | - | k141_69_30 or k141_92_9 or k141_93_5 | -
Glyoxylate dehydrogenase | Glyoxylate + H2O + O2 → Hydrogen peroxide + H+ + Oxalate | cytosol | 1.2.3.5 | k141_81_1 | -
Serine-glyoxilate aminotransferase | Glyoxylate + L-Serine ⇌ Glycine + Hydroxypyruvate | cytosol | 2.6.1.45 | - | -
Glycine oxidase | Glycine + H2O + O2 → Glyoxylate + Hydrogen peroxide + Ammonium | cytosol | 1.4.3.19, 1.4.3.3 | k141_179_181 | -
Glycolate oxidase | Glycolate + O2 → Glyoxylate + Hydrogen peroxide | cytosol | 1.1.3.15 | k141_102_164 or k141_102_165 | -
(3R)-3-Hydroxybutanoyl-CoA hydro-lyase | (R)-3-Hydroxybutyryl-CoA ⇌ Crotonoyl-CoA + H2O | cytosol | 4.2.1.55 | k141_171_117 or k141_84_16 | -

Genes: k141_72_12, k141_75_3, k141_69_30, k141_92_9, k141_93_5, k141_81_1, k141_102_164, k141_102_165, k141_179_181, k141_171_117, k141_84_16